One subsystem of Coprosoma_intestinipullorum_corn_gapFilled_adapted (ParkinsonLab/Chicken_microbiome), a genome-scale metabolic model of an organism or community that the file does not name: 5 reactions and 1 gene.

1. Benzaldehyde:NAD+ oxidoreductase, EC 1.2.1.29
   H2O + NAD + Benzaldehyde ⇌ 2 H+ + NADH + Benzoate  (cytosol)
   Genes: k141_269_15425_16843
   KEGG R01419, R01486; MetaNetX MNXR96365

2. Gentisate aldehyde:NAD+ oxidoreductase, EC 1.2.1.29
   H2O + NAD + Gentisate aldehyde ⇌ 2 H+ + NADH + Gentisate  (cytosol)
   Genes: k141_269_15425_16843
   KEGG R02655; MetaNetX MNXR105348

3. 4-Hydroxyphenylacetaldehyde:NAD+ oxidoreductase, EC 1.2.1.29
   H2O + NAD + 4-Hydroxyphenylacetaldehyde ⇌ 2 H+ + NADH + 4-Hydroxyphenylacetate  (cytosol)
   Genes: k141_269_15425_16843
   MetaNetX MNXR95004

4. 3,4-Dihydroxyphenylacetaldehyde:NAD+ oxidoreductase, EC 1.2.1.29
   H2O + NAD + Protocatechuatealdehyde ⇌ 2 H+ + NADH + Homoprotocatechuate  (cytosol)
   Genes: k141_269_15425_16843
   KEGG R03300; MetaNetX MNXR94831

5. p-cumic aldehyde:NAD+ oxidoreductase, EC 1.2.1.29
   H2O + NAD + Cuminaldehyde ⇌ 2 H+ + NADH + p-Cumate  (cytosol)
   Genes: k141_269_15425_16843
   KEGG R05235; MetaNetX MNXR109411

Subsystem: (-)-dehydrodiconiferyl alcohol degradation